Generated from BioCyc Pathway/Genome Database (bernardnguyen/RetSynth): ubiquinol-9 biosynthesis (eukaryotic)
Organism: an organism or community that the file does not name
3 reactions and 1 gene.

reaction | equation | compartment | EC | gene rule | PMID
RXN-9278 | 3-nonaprenyl-4-hydroxybenzoate + oxygen + NADPH + H+ → 3,4-dihydroxy-5-all-trans-nonaprenylbenzoate + H2O + NADP+ | CCO-CYTOSOL | 1.14.13.- | - | -
RXN-9281: 3-nonaprenyl-4,5-dihydroxybenzoate methyltransferase | 3,4-dihydroxy-5-all-trans-nonaprenylbenzoate + S-adenosyl-L-methionine → H+ + 3-methoxy-4-hydroxy-5-all-trans-nonaprenylbenzoate + S-adenosyl-L-homocysteine | CCO-CYTOSOL | 2.1.1.114 | G-10586 | -
RXN-9284 | H+ + 3-methoxy-4-hydroxy-5-all-trans-nonaprenylbenzoate → 2-methoxy-6-(all-trans-nonaprenyl)phenol + CO2 | CCO-CYTOSOL | 4.1.1.- | - | -